# De Novo Triacylglycerol Biosynthesis TG(20:0/15:0/a-21:0) (SMP0109139, PW110182)

Organism: Bos taurus
Category: Metabolic
Propagated by homology from PW034579

## Description
A triglyceride (TG, triacylglycerol, TAG, or triacylglyceride) is an ester derived from glycerol and three fatty acids. Triglycerides are the main constituents of body fat in humans and other animals, as well as vegetable fat. They are also present in the blood to enable the bidirectional transference of adipose fat and blood glucose from the liver, and are a major component of human skin oils (Wikipedia). De novo biosynthesis of triglycerides is also known as the phosphatidic acid pathway, and it is mainly associated with the liver and adipose tissue. All membrane-localized enzymes are coloured dark green in the image. First, dihydroxyacetone phosphate (or glycerone phosphate) from glycolysis is used by the cytosolic enzyme glycerol-3-phosphate dehydrogenase [NAD(+)] to synthesize sn-glycerol 3-phosphate. Second, the mitochondrial outer membrane enzyme glycerol-3-phosphate acyltransferase esterifies an acyl-group to the sn-1 position of sn-glycerol 3-phosphate to form 1-acyl-sn-glycerol 3-phosphate (lysophosphatidic acid or LPA). The next three steps are localized to the endoplasmic reticulum membrane. The enzyme 1-acyl-sn-glycerol-3-phosphate acyltransferase converts LPA into phosphatidic acid (1,2-diacyl-sn-glycerol 3-phosphate) by esterifying an acyl-group to the sn-2 position of the glycerol backbone. Next, magnesium-dependent phosphatidate phosphatase catalyzes the conversion of phosphatidic acid into diacylglycerol. Last, the enzyme diacylglycerol O-acyltransferase synthesizes triacylglycerol from diacylglycerol and a fatty acyl-CoA.

## Steps
1. NADH + Dihydroxyacetone phosphate + Hydrogen Ion => NAD + Glycerol 3-phosphate; enzyme: Glycerol-3-phosphate dehydrogenase [NAD(+)], cytoplasmic (GPD1)
2. Eicosanoyl-CoA + Glycerol 3-phosphate => Coenzyme A + LPA(20:0/0:0); enzyme: Dihydroxyacetone phosphate acyltransferase (GNPAT)
3. Transport: LPA(20:0/0:0) [Mitochondrial Outer Membrane] => LPA(20:0/0:0) [Endoplasmic Reticulum Membrane]
4. LPA(20:0/0:0) + Pentadecanoyl-CoA => Coenzyme A + PA(20:0/15:0); enzyme: 1-acyl-sn-glycerol-3-phosphate acyltransferase alpha (AGPAT1)
5. Water + PA(20:0/15:0) => DG(20:0/15:0/0:0) + Phosphate; enzyme: Lipin 1 (LPIN1)
6. Anteisoheneicosanoyl-CoA + DG(20:0/15:0/0:0) => Coenzyme A + TG(20:0/15:0/a-21:0); enzyme: Diacylglycerol O-acyltransferase 1 (DGAT1)

## Linked pathways
Glycolysis via Dihydroxyacetone phosphate

## Proteins
Glycerol-3-phosphate dehydrogenase [NAD(+)], cytoplasmic (GPD1, Q5EA88); Dihydroxyacetone phosphate acyltransferase (GNPAT, A4IF87); Lipin 1 (LPIN1, E1BPE8); Diacylglycerol O-acyltransferase 1 (DGAT1, Q8MK44); 1-acyl-sn-glycerol-3-phosphate acyltransferase alpha (AGPAT1, Q95JH2)

## Metabolites
Anteisoheneicosanoyl-CoA; Coenzyme A; DG(20:0/15:0/0:0); Dihydroxyacetone phosphate; Eicosanoyl-CoA; Glycerol 3-phosphate; Hydrogen Ion; LPA(20:0/0:0); NAD; NADH; PA(20:0/15:0); Pentadecanoyl-CoA; Phosphate; TG(20:0/15:0/a-21:0); Water

## References
PMID 8944226